Cardiolipin Biosynthesis CL(i-12:0/i-24:0/a-21:0/i-18:0)[rac] (PW519798)

Organism: Homo sapiens
Category: Metabolic

Description:
Cardiolipin (CL) is an important component of the inner mitochondrial membrane where it constitutes about 20% of the total lipid composition. It is essential for the optimal function of numerous enzymes that are involved in mitochondrial energy metabolism (Wikipedia). Cardiolipin biosynthesis occurs mainly in the mitochondria, but there also exists an alternative synthesis route for CDP-diacylglycerol that takes place in the endoplasmic reticulum. This second route may supplement this pathway. All membrane-localized enzymes are coloured dark green in the image. First, dihydroxyacetone phosphate (or glycerone phosphate) from glycolysis is used by the cytosolic enzyme glycerol-3-phosphate dehydrogenase [NAD(+)] to synthesize sn-glycerol 3-phosphate. Second, the mitochondrial outer membrane enzyme glycerol-3-phosphate acyltransferase esterifies an acyl-group to the sn-1 position of sn-glycerol 3-phosphate to form 1-acyl-sn-glycerol 3-phosphate (lysophosphatidic acid or LPA). Third, the enzyme 1-acyl-sn-glycerol-3-phosphate acyltransferase converts LPA into phosphatidic acid (PA or 1,2-diacyl-sn-glycerol 3-phosphate) by esterifying an acyl-group to the sn-2 position of the glycerol backbone. PA is then transferred to the inner mitochondrial membrane to continue cardiolipin synthesis. Fourth, magnesium-dependent phosphatidate cytidylyltransferase catalyzes the conversion of PA into CDP-diacylglycerol. Fifth, CDP-diacylglycerol--glycerol-3-phosphate 3-phosphatidyltransferase synthesizes phosphatidylglycerophosphate (PGP). Sixth, phosphatidylglycerophosphatase and protein-tyrosine phosphatase dephosphorylates PGP to form phosphatidylglycerol (PG). Last, cardiolipin synthase catalyzes the synthesis of cardiolipin by transferring a phosphatidyl group from a second CDP-diacylglycerol to PG. It requires a divalent metal cation cofactor.

Proteins:
Glycerol-3-phosphate dehydrogenase [NAD(+)], cytoplasmic (GPD1, P21695); 1-Acyl-sn-glycerol-3-phosphate acyltransferase epsilon (AGPAT5, Q9NUQ2); Phosphatidate cytidylyltransferase 2 (CDS2, O95674); CDP-diacylglycerol--glycerol-3-phosphate 3-phosphatidyltransferase, mitochondrial (PGS1, Q32NB8); Phosphatidylglycerophosphatase and protein-tyrosine phosphatase 1 (PTPMT1, Q8WUK0); Cardiolipin synthase (CRLS1, Q9UJA2); Glycerol-3-phosphate acyltransferase

Genes in the diagram:
GPAM

Metabolites:
CDP-DG(a-21:0/i-18:0); CDP-DG(i-12:0/i-24:0); Coenzyme A; Cytidine monophosphate; Cytidine triphosphate; Dihydroxyacetone phosphate; Glycerol 3-phosphate; Hydrogen Ion; Isododecanoyl-CoA; Isotetracosanoyl-CoA; LysoPA(i-12:0/0:0); NAD; NADH; PA(i-12:0/i-24:0); PG(16:0/16:0); PGP(i-12:0/i-24:0); Phosphate; Pyrophosphate; Water

Reactions among these elements:
1. Dihydroxyacetone phosphate + NADH => Glycerol 3-phosphate + NAD; catalysed by Glycerol-3-phosphate dehydrogenase [NAD(+)], cytoplasmic (GPD1)
2. Isododecanoyl-CoA + Glycerol 3-phosphate => Coenzyme A + LysoPA(i-12:0/0:0); catalysed by Glycerol-3-phosphate acyltransferase (GPAM)
3. LysoPA(i-12:0/0:0) + Isotetracosanoyl-CoA => PA(i-12:0/i-24:0) + Coenzyme A; catalysed by 1-Acyl-sn-glycerol-3-phosphate acyltransferase epsilon (AGPAT5)
4. Cytidine triphosphate + PA(i-12:0/i-24:0) => Pyrophosphate + CDP-DG(i-12:0/i-24:0); catalysed by Phosphatidate cytidylyltransferase 2 (CDS2)
5. CDP-DG(i-12:0/i-24:0) + Glycerol 3-phosphate => PGP(i-12:0/i-24:0) + Cytidine monophosphate; catalysed by CDP-diacylglycerol--glycerol-3-phosphate 3-phosphatidyltransferase, mitochondrial (PGS1)

References:
PMID 16678169, PMID 21173190, PMID 22409430, PMID 16460752, PMID 18238778